One subsystem of KBase model GCF_000027305.1, a genome-scale metabolic model of Haemophilus influenzae Rd KW20: 16 reactions and 16 genes.
The model file names no subsystems; reactions are grouped by the subsystem or pathway that their identifiers have in BiGG, VMH, KEGG or MetaCyc, so a group may be only a fragment of its pathway.

1. dihydrolipoylprotein:NAD+ oxidoreductase, EC 1.8.1.4
   NAD + Dihydrolipolprotein <=> NADH + H+ + Lipoylprotein  (cytosol)
   Genes: HI1231

2. ATP:L-aspartate 4-phosphotransferase, EC 2.7.2.4
   ATP + L-Aspartate <=> ADP + 4-Phospho-L-aspartate  (cytosol)
   Genes: HI1632 and HI0089

3. L-Aspartate-4-semialdehyde:NADP+ oxidoreductase (phosphorylating), EC 1.2.1.11
   NADPH + H+ + 4-Phospho-L-aspartate => NADP + Phosphate + L-Aspartate4-semialdehyde  (cytosol)
   Genes: HI0646 and HI1433

4. L-Homoserine:NAD+ oxidoreductase, EC 1.1.1.3
   NAD + L-Homoserine <=> NADH + H+ + L-Aspartate4-semialdehyde  (cytosol)
   Genes: HI0089

5. L-Homoserine:NADP+ oxidoreductase, EC 1.1.1.3
   NADP + L-Homoserine <=> NADPH + H+ + L-Aspartate4-semialdehyde  (cytosol)
   Genes: HI0089

6. ATP:(R)-glycerate 3-phosphotransferase, EC 2.7.1.31
   ATP + Glycerate <=> ADP + H+ + 3-Phosphoglycerate  (cytosol)
   Genes: HI0091

7. 3-Phospho-D-glycerate:NAD+ 2-oxidoreductase, EC 1.1.1.95
   NAD + 3-Phosphoglycerate <=> NADH + H+ + 3-Phosphonooxypyruvate  (cytosol)
   Genes: HI0465

8. 3-Phosphoserine:2-oxoglutarate aminotransferase, EC 2.6.1.52
   2-Oxoglutarate + phosphoserine <=> L-Glutamate + 3-Phosphonooxypyruvate  (cytosol)
   Genes: HI1167

9. 5,10-Methylenetetrahydrofolate:glycine hydroxymethyltransferase, EC 2.1.2.1
   H2O + Glycine + 5-10-Methylenetetrahydrofolate <=> L-Serine + Tetrahydrofolate  (cytosol)
   Genes: HI0889

10. L-serine ammonia-lyase, EC 4.2.1.13, 4.3.1.17, 4.3.1.19
   L-Serine => NH3 + Pyruvate  (cytosol)
   Genes: HI0288

11. L-serine hydro-lyase [adding 1-C-(indol-3-yl)glycerol 3-phosphate; L-tryptophan and glyceraldehyde-3-phosphate-forming], EC 4.2.1.20
   L-Serine + Indoleglycerol phosphate => H2O + L-Tryptophan + Glyceraldehyde3-phosphate  (cytosol)
   Genes: HI1432 and HI1431

12. ATP:L-homoserine O-phosphotransferase, EC 2.7.1.39
   ATP + L-Homoserine <=> ADP + H+ + O-Phospho-L-homoserine  (cytosol)
   Genes: HI0088

13. O-phospho-L-homoserine phosphate-lyase (adding water;L-threonine-forming), EC 4.2.3.1, 4.2.99.2
   H2O + O-Phospho-L-homoserine => Phosphate + L-Threonine  (cytosol)
   Genes: HI0087

14. L-threonine ammonia-lyase (2-oxobutanoate-forming), EC 4.3.1.19
   L-Threonine => NH3 + 2-Oxobutyrate  (cytosol)
   Genes: HI0738.1

15. O-phospho-L-serine phosphohydrolase, EC 3.1.3.3
   H2O + phosphoserine => Phosphate + L-Serine  (cytosol)
   Genes: HI1033

16. Succinyl-CoA:glycine C-succinyl-transferase(decarboxylating), EC 2.3.1.37
   Glycine + H+ + Succinyl-CoA => CoA + CO2 + 5-Aminolevulinate  (cytosol)

Subsystem: Glycine, serine and threonine metabolism